# Cardiolipin Biosynthesis CL(12:0/21:0/22:0/24:0) (SMP0191555)

Organism: Homo sapiens
Category: Metabolite Pathway / Metabolic

## Summary
Cardiolipin (CL) is an important component of the inner mitochondrial membrane where it constitutes about 20% of the total lipid composition. It is essential for the optimal function of numerous enzymes that are involved in mitochondrial energy metabolism (Wikipedia). Cardiolipin biosynthesis occurs mainly in the mitochondria, but there also exists an alternative synthesis route for CDP-diacylglycerol that takes place in the endoplasmic reticulum. This second route may supplement this pathway. All membrane-localized enzymes are coloured dark green in the image. First, dihydroxyacetone phosphate (or glycerone phosphate) from glycolysis is used by the cytosolic enzyme glycerol-3-phosphate dehydrogenase [NAD(+)] to synthesize sn-glycerol 3-phosphate. Second, the mitochondrial outer membrane enzyme glycerol-3-phosphate acyltransferase esterifies an acyl-group to the sn-1 position of sn-glycerol 3-phosphate to form 1-acyl-sn-glycerol 3-phosphate (lysophosphatidic acid or LPA). Third, the enzyme 1-acyl-sn-glycerol-3-phosphate acyltransferase converts LPA into phosphatidic acid (PA or 1,2-diacyl-sn-glycerol 3-phosphate) by esterifying an acyl-group to the sn-2 position of the glycerol backbone. PA is then transferred to the inner mitochondrial membrane to continue cardiolipin synthesis. Fourth, magnesium-dependent phosphatidate cytidylyltransferase catalyzes the conversion of PA into CDP-diacylglycerol. Fifth, CDP-diacylglycerol--glycerol-3-phosphate 3-phosphatidyltransferase synthesizes phosphatidylglycerophosphate (PGP). Sixth, phosphatidylglycerophosphatase and protein-tyrosine phosphatase dephosphorylates PGP to form phosphatidylglycerol (PG). Last, cardiolipin synthase catalyzes the synthesis of cardiolipin by transferring a phosphatidyl group from a second CDP-diacylglycerol to PG. It requires a divalent metal cation cofactor.

## Proteins
Glycerol-3-phosphate dehydrogenase [NAD(+)], cytoplasmic (GPD1, P21695); 1-Acyl-sn-glycerol-3-phosphate acyltransferase epsilon (AGPAT5, Q9NUQ2); Phosphatidate cytidylyltransferase 2 (CDS2, O95674); CDP-diacylglycerol--glycerol-3-phosphate 3-phosphatidyltransferase, mitochondrial (PGS1, Q32NB8); Phosphatidylglycerophosphatase and protein-tyrosine phosphatase 1 (PTPMT1, Q8WUK0); Cardiolipin synthase (CRLS1, Q9UJA2); Glycerol-3-phosphate acyltransferase

## Genes in the diagram
GPAM

## Metabolites
CDP-DG(22:0/24:0); Coenzyme A; Cytidine monophosphate; Cytidine triphosphate; Dihydroxyacetone phosphate; Glycerol 3-phosphate; Heneicosanoyl-CoA; Hydrogen Ion; Lauroyl-CoA; LysoPA(12:0/0:0); NAD; NADH; PG(16:0/16:0); Phosphate; Pyrophosphate; Water

## Reactions among these elements
1. Dihydroxyacetone phosphate + NADH => Glycerol 3-phosphate + NAD; catalyst: Glycerol-3-phosphate dehydrogenase [NAD(+)], cytoplasmic (GPD1)
2. Lauroyl-CoA + Glycerol 3-phosphate => Coenzyme A + LysoPA(12:0/0:0); catalyst: Glycerol-3-phosphate acyltransferase (GPAM), glycerol-3-phosphate acyltransferase

## References
PMID 16678169, PMID 21173190, PMID 22409430, PMID 18238778, PMID 16460752, PMID 24549054, PMID 7772607, PMID 14702039, PMID 17974005